One subsystem of Unconfirmed_Organism:_Genus_species_SEED_model (diCenzo-GC/M14_genome_analyses), a genome-scale metabolic model of an organism or community that the file does not name: 13 reactions and 16 genes.
The model file names no subsystems; reactions are grouped by the subsystem or pathway that their identifiers have in BiGG, VMH, KEGG or MetaCyc, so a group may be only a fragment of its pathway.

1. rxn04713, EC 2.8.3.-
   Succinyl-CoA + Naphthyl-2-methyl-succinic acid <=> Succinate + Naphthyl-2-methyl-succinyl-CoA  (cytosol_0)
   Genes: BLJAPNOD_00676 and BLJAPNOD_00676

2. rxn04723, EC 1.2.1.-
   H2O + NAD + 3-Methylsalicylaldehyde <=> NADH + 2 H+ + 3-Methylsalicylate  (cytosol_0)
   Genes: BLJAPNOD_00660

3. salicylate NADH oxygen oxidoreductase 1 hydroxylating decarboxylating, EC 1.14.13.1
   NADH + O2 + 2 H+ + 3-Methylsalicylate => H2O + NAD + CO2 + 3-Methylcatechol  (cytosol_0)
   Genes: BLJAPNOD_03074

4. 3E 4 2 hydroxyphenyl 2 oxobut 3 enoate hydro lyase, EC 4.1.2.45, 4.2.1.-
   Pyruvate + Salicylaldehyde <=> H2O + trans-O-Hydroxybenzylidenepyruvate  (cytosol_0)
   Genes: BLJAPNOD_06176

5. 2 naphthylmethanol NAD plus oxidoreductase, EC 1.1.1.1
   NAD + (2-Naphthyl)methanol <=> NADH + H+ + 2-Naphthaldehyde  (cytosol_0)
   Genes: BLJAPNOD_02508 or BLJAPNOD_01367 or BLJAPNOD_06103 or BLJAPNOD_06267 or BLJAPNOD_03680 or BLJAPNOD_03941 or BLJAPNOD_01679 or CDS_3611 or BLJAPNOD_02048 or CDS_3869

6. rxn04737, EC 1.2.1.-
   H2O + NAD + 2-Naphthaldehyde <=> NADH + 2 H+ + 2-Naphthoic acid  (cytosol_0)
   Genes: BLJAPNOD_00660

7. salicylaldehyde:NAD+ oxidoreductase, EC 1.2.1.-, 1.2.1.65
   H2O + NAD + Salicylaldehyde <=> NADH + 2 H+ + SALC  (cytosol_0)
   Genes: BLJAPNOD_00660

8. salicylate NADH oxygen oxidoreductase 1 hydroxylating decarboxylating, EC 1.14.13.1
   NADH + O2 + 2 H+ + m-Cresotic acid => H2O + NAD + CO2 + 4-Methylcatechol  (cytosol_0)
   Genes: BLJAPNOD_03074

9. 1 hydroxymethylnaphthalene NAD plus oxidoreductase, EC 1.1.1.1
   NAD + 1-Naphthalenemethanol <=> NADH + H+ + 1-Naphthaldehyde  (cytosol_0)
   Genes: BLJAPNOD_02508 or BLJAPNOD_01367 or BLJAPNOD_06267 or BLJAPNOD_06103 or BLJAPNOD_03680 or BLJAPNOD_03941 or BLJAPNOD_01679 or CDS_3611 or BLJAPNOD_02048 or CDS_3869

10. rxn04727, EC 1.2.1.-
   H2O + NAD + 1-Naphthaldehyde <=> NADH + 2 H+ + 1-Naphthoic acid  (cytosol_0)
   Genes: BLJAPNOD_00660

11. rxn04728, EC 1.14.12.-
   NADH + O2 + H+ + 1-Naphthoic acid <=> NAD + cis-1,2-Dihydroxy-1,2-dihydro-8-carboxynaphthalene  (cytosol_0)
   Genes: BLJAPNOD_03832 or BLJAPNOD_01971

12. rxn04744, EC 1.2.1.-
   H2O + NAD + 4-Hydroxymethylsalicylaldehyde <=> NADH + 2 H+ + 4-Hydroxymethylsalicylate  (cytosol_0)
   Genes: BLJAPNOD_00660

13. salicylate NADH oxygen oxidoreductase 1 hydroxylating decarboxylating, EC 1.14.13.1
   NADH + O2 + 2 H+ + 4-Hydroxymethylsalicylate => H2O + NAD + CO2 + 4-Hydroxymethylcatechol  (cytosol_0)
   Genes: BLJAPNOD_03074

Genes: BLJAPNOD_00676, BLJAPNOD_00660, BLJAPNOD_06176, BLJAPNOD_02508, BLJAPNOD_01367, BLJAPNOD_06103, BLJAPNOD_06267, BLJAPNOD_03680, BLJAPNOD_03941, BLJAPNOD_01679, CDS_3611, BLJAPNOD_02048, CDS_3869, BLJAPNOD_03074, BLJAPNOD_03832, BLJAPNOD_01971

Subsystem: Naphthalene degradation